Lactococcus lactis subsp. lactis Il1403 (ModelSEED/ProjectNotebooks): Glutathione metabolism
Organism: Lactococcus lactis subsp. lactis Il1403
3 reactions and 3 genes.
The model file names no subsystems; reactions are grouped by the subsystem or pathway that their identifiers have in BiGG, VMH, KEGG or MetaCyc, so a group may be only a fragment of its pathway.

1. Isocitrate:NADP+ oxidoreductase (decarboxylating) (rxn00198), EC 1.1.1.42
   Isocitrate + NADP => NADPH + 2-Oxoglutarate + CO2  (cytosol)
   Genes: peg_690

2. Glutathione:hydrogen-peroxide oxidoreductase (rxn00205), EC 1.11.1.9
   2 GSH + H2O2 => Oxidized glutathione + 2 H2O  (cytosol)
   Genes: peg_1399

3. glutathione:NADP+ oxidoreductase (rxn00086), EC 1.6.4.2, 1.8.1.7
   NADPH + Oxidized glutathione + H+ => 2 GSH + NADP  (cytosol)
   Genes: peg_866

Genes: peg_1399, peg_690, peg_866